One subsystem of m9-EX_T4hcinnm_e:4.04Context_Model (extrevaro/e-merlin), a genome-scale metabolic model of Pseudomonas putida KT2440: 11 reactions and 5 genes.
The model file names no subsystems; reactions are grouped by the subsystem or pathway that their identifiers have in BiGG, VMH, KEGG or MetaCyc, so a group may be only a fragment of its pathway.

- L-Asparagine ⇌ D Asparagine in the cytosol. Asparagine racemase, encoded by PP_3722.
- L-Cysteine ⇌ D-Cysteine in the cytosol. Cysteine racemase, encoded by PP_3722.
- L-Methionine ⇌ D-Methionine in the cytosol. Methionine racemase, encoded by PP_3722.
- FAD + H2O + D-Methionine → 2-keto-4-methylthiobutyrate + FADH2 + Ammonium in the cytosol. D Amino acid dehydrogenase  D met, encoded by PP_2246 or PP_4434 or PP_5270.
- FAD + H2O + D Tyrosine → 3-(4-Hydroxyphenyl)pyruvate + FADH2 + Ammonium in the cytosol. D Amino acid dehydrogenase  tyr D, encoded by PP_2246 or PP_4434 or PP_5270.
- FAD + H2O + D Valine → 3-Methyl-2-oxobutanoate + FADH2 + Ammonium in the cytosol. D Amino acid dehydrogenase  val D, encoded by PP_2246 or PP_4434 or PP_5270.
- D-Arginine + FAD + H2O → 2-Oxoarginine + FADH2 + Ammonium in the cytosol. D Amino acid dehydrogenase  arg D, encoded by PP_2246 or PP_4434 or PP_5270.
- FAD + H2O + D Leucine → 4-Methyl-2-oxopentanoate + FADH2 + Ammonium in the cytosol. D Amino acid dehydrogenase  leu D, encoded by PP_2246 or PP_4434 or PP_5270.
- FAD + H2O + D-Ornithine → 5-Amino-2-oxopentanoate + FADH2 + Ammonium in the cytosol. D Amino acid dehydrogenase  orn D, encoded by PP_2246 or PP_4434 or PP_5270.
- FAD + D-Proline → 1-Pyrroline-2-carboxylate + FADH2 + H+ in the cytosol. D Amino acid dehydrogenase  pro D, encoded by PP_2246 or PP_4434 or PP_5270.
- 1-Pyrroline-2-carboxylate + 2 H+ + NADPH → NADP+ + L-Proline in the cytosol. Delta1 piperideine 2 carboxylate reductase, encoded by PP_3591.

Subsystem: Alternate Carbon and Nitrogen source, D Amino acids Metabolism